A KEGG organism pathway
Organism: Microbacterium terricola (Prokaryotes > Bacteria > Actinomycetota > Microbacterium)
Genes are placed on KEGG's reference pathway by orthology. The organism may not use every step.
Only part of this genome's gene assignments is listed here.

## Reaction sequence 1
(1) ADP => dADP. dADP + Thioredoxin disulfide + H2O <=> Thioredoxin + ADP (R02017, EC 1.17.4.1). Catalysed by ribonucleoside-diphosphate reductase alpha chain: nrdE (OAU46_05265); ribonucleoside-diphosphate reductase beta chain: nrdF (OAU46_05270).
(2) dADP <=> dATP. ATP + dADP <=> ADP + dATP (R01137, EC 2.7.4.6). Catalysed by nucleoside-diphosphate kinase: ndk (OAU46_07505).
(3) New starting compound: GDP => dGDP. dGDP + Thioredoxin disulfide + H2O <=> GDP + Thioredoxin (R02019, EC 1.17.4.1). Catalysed by ribonucleoside-diphosphate reductase alpha chain: nrdE; ribonucleoside-diphosphate reductase beta chain: nrdF.
(4) dGDP <=> dGTP. ATP + dGDP <=> ADP + dGTP (R01857, EC 2.7.4.6). Catalysed by nucleoside-diphosphate kinase: ndk.
(5) New starting compound: CDP => dCDP. dCDP + Thioredoxin disulfide + H2O <=> Thioredoxin + CDP (R02024, EC 1.17.4.1). Catalysed by ribonucleoside-diphosphate reductase alpha chain: nrdE; ribonucleoside-diphosphate reductase beta chain: nrdF.
(6) dCDP <=> dCTP. ATP + dCDP <=> ADP + dCTP (R02326, EC 2.7.4.6). Catalysed by nucleoside-diphosphate kinase: ndk.
(7) New starting compound: UDP <=> dUDP. dUDP + Thioredoxin disulfide + H2O <=> Thioredoxin + UDP (R02018, EC 1.17.4.1). Catalysed by ribonucleoside-diphosphate reductase alpha chain: nrdE; ribonucleoside-diphosphate reductase beta chain: nrdF.
(8) dUDP <=> dUTP. ATP + dUDP <=> ADP + dUTP (R02331, EC 2.7.4.6). Catalysed by nucleoside-diphosphate kinase: ndk.

## Reaction sequence 2
(1) UDP <=> dUDP. Reaction R02018 (nrdE, nrdF), as in step 7 of reaction sequence 1.
(2) dUDP <=> dUTP. Reaction R02331 (ndk), as in step 8 of reaction sequence 1.
(3) dUTP => dUMP. dUTP + H2O <=> dUMP + Diphosphate (R02100, EC 3.6.1.23). Catalysed by dUTP diphosphatase: dut (OAU46_08030).
(4) dUMP => dTMP. 5,10-Methylenetetrahydrofolate + dUMP + NADPH + H+ <=> Tetrahydrofolate + dTMP + NADP+ (R06613, EC 2.1.1.148). Catalysed by thymidylate synthase (FAD): thyX (OAU46_10050).
(5) dTMP => dTDP. ATP + dTMP <=> ADP + dTDP (R02094, EC 2.7.4.9). Catalysed by dTMP kinase: tmk (OAU46_04375).
(6) dTDP <=> dTTP. ATP + dTDP <=> ADP + dTTP (R02093, EC 2.7.4.6). Catalysed by nucleoside-diphosphate kinase: ndk.

## Reaction sequence 3
(1) IMP => Xanthosine 5'-phosphate. IMP + NAD+ + H2O <=> Xanthosine 5'-phosphate + NADH + H+ (R01130, EC 1.1.1.205). Catalysed by IMP dehydrogenase: OAU46_12165, guaB (OAU46_12175).
(2) Xanthosine 5'-phosphate => GMP. ATP + Xanthosine 5'-phosphate + Ammonia <=> AMP + Diphosphate + GMP (R01230, EC 6.3.5.2). Catalysed by GMP synthase (glutamine-hydrolysing): OAU46_09470, guaA (OAU46_12150). Alternatively: ATP + Xanthosine 5'-phosphate + L-Glutamine + H2O <=> AMP + Diphosphate + GMP + L-Glutamate (R01231, EC 6.3.5.2). Catalysed by GMP synthase (glutamine-hydrolysing): OAU46_09470, guaA.
(3) GMP <=> GDP. ATP + GMP <=> ADP + GDP (R00332, EC 2.7.4.8). Catalysed by guanylate kinase: gmk (OAU46_08420).
(4) GDP <=> GTP. ATP + GDP <=> ADP + GTP (R00330, EC 2.7.4.6). Catalysed by nucleoside-diphosphate kinase: ndk.

## Reaction sequence 4
(1) UMP <=> UDP. ATP + UMP <=> ADP + UDP (R00158, EC 2.7.4.22). Catalysed by uridylate kinase: pyrH (OAU46_07125).
(2) UDP <=> UTP. ATP + UDP <=> ADP + UTP (R00156, EC 2.7.4.6). Catalysed by nucleoside-diphosphate kinase: ndk.
(3) UTP => CTP. ATP + UTP + Ammonia <=> ADP + Orthophosphate + CTP (R00571, EC 6.3.4.2). Catalysed by CTP synthase: OAU46_09735. Alternatively: ATP + UTP + L-Glutamine + H2O <=> ADP + Orthophosphate + CTP + L-Glutamate (R00573, EC 6.3.4.2). Catalysed by CTP synthase: OAU46_09735.
(4) CTP <=> CDP. ATP + CDP <=> ADP + CTP (R00570, EC 2.7.4.6). Catalysed by nucleoside-diphosphate kinase: ndk.

## Reaction sequence 5
(1) IMP => N6-(1,2-Dicarboxyethyl)-AMP. GTP + IMP + L-Aspartate <=> GDP + Orthophosphate + N6-(1,2-Dicarboxyethyl)-AMP (R01135, EC 6.3.4.4). Catalysed by adenylosuccinate synthase: OAU46_14245.
(2) N6-(1,2-Dicarboxyethyl)-AMP => AMP. N6-(1,2-Dicarboxyethyl)-AMP <=> Fumarate + AMP (R01083, EC 4.3.2.2). Catalysed by adenylosuccinate lyase: purB (OAU46_14860).
(3) AMP <=> ADP. ATP + AMP <=> 2 ADP (R00127, EC 2.7.4.3). Catalysed by adenylate kinase: OAU46_12600.
(4) ADP <=> ATP. ATP + NDP <=> ADP + Nucleoside triphosphate (R00331, EC 2.7.4.6). Catalysed by nucleoside-diphosphate kinase: ndk.

## Reaction sequence 6 (genes listed for only part of it)
(1) AMP => IMP. Reaction R00181.
(2) IMP => Inosine. IMP + H2O <=> Inosine + Orthophosphate (R01126, EC 3.1.3.5). Catalysed by 5'-nucleotidase: OAU46_00355.
(3) From the substrate of step 1: AMP => Adenosine. AMP + H2O <=> Adenosine + Orthophosphate (R00183, EC 3.1.3.5). Catalysed by 5'-nucleotidase: OAU46_00355.
(4) Adenosine => Inosine. Adenosine + H2O <=> Inosine + Ammonia (R01560, EC 3.5.4.4). Catalysed by adenosine deaminase: OAU46_11340.
(5) Inosine <=> Hypoxanthine. Inosine + Orthophosphate <=> Hypoxanthine + alpha-D-Ribose 1-phosphate (R01863, EC 2.4.2.1). Catalysed by purine-nucleoside phosphorylase: OAU46_11250.
(6) Hypoxanthine => Xanthine. Reaction R01768 or R01769.
(7) Xanthine => Urate. Reaction R02103 or R02107.

## Reaction sequence 7 (genes listed for only part of it)
(1) GMP => Guanosine. GMP + H2O <=> Guanosine + Orthophosphate (R01227, EC 3.1.3.5). Catalysed by 5'-nucleotidase: OAU46_00355.
(2) Guanosine <=> Guanine. Guanosine + Orthophosphate <=> Guanine + alpha-D-Ribose 1-phosphate (R02147, EC 2.4.2.1). Catalysed by purine-nucleoside phosphorylase: OAU46_11250.
(3) Guanine => Xanthine. Guanine + H2O <=> Xanthine + Ammonia (R01676, EC 3.5.4.3). Catalysed by guanine deaminase: guaD (OAU46_10620).
(4) Xanthine => Urate. Reaction R02103 or R02107.

## Further reactions
* Adenine <=> AMP. AMP + Diphosphate <=> Adenine + 5-Phospho-alpha-D-ribose 1-diphosphate (R00190, EC 2.4.2.7). Catalysed by adenine phosphoribosyltransferase: OAU46_14140.
* Hypoxanthine => IMP. IMP + Diphosphate <=> Hypoxanthine + 5-Phospho-alpha-D-ribose 1-diphosphate (R01132, EC 2.4.2.8). Catalysed by hypoxanthine phosphoribosyltransferase: hpt (OAU46_13575).
* GMP => IMP. IMP + Ammonia + NADP+ <=> GMP + NADPH + H+ (R01134, EC 1.7.1.7). Catalysed by GMP reductase: OAU46_10810.
* dGTP => Deoxyguanosine. dGTP + H2O <=> Deoxyguanosine + Triphosphate (R01856, EC 3.1.5.1). Catalysed by dGTPase: OAU46_07785.
* dGMP => Deoxyguanosine. dGMP + H2O <=> Deoxyguanosine + Orthophosphate (R01968, EC 3.1.3.5). Catalysed by 5'-nucleotidase: OAU46_00355.
* Deoxyguanosine <=> Guanine. Deoxyguanosine + Orthophosphate <=> Guanine + 2-Deoxy-D-ribose 1-phosphate (R01969, EC 2.4.2.1). Catalysed by purine-nucleoside phosphorylase: OAU46_11250.
* Guanine => GMP. GMP + Diphosphate <=> Guanine + 5-Phospho-alpha-D-ribose 1-diphosphate (R01229, EC 2.4.2.8). Catalysed by hypoxanthine phosphoribosyltransferase: hpt.
* dGMP <=> dGDP. ATP + dGMP <=> ADP + dGDP (R02090, EC 2.7.4.8). Catalysed by guanylate kinase: gmk.
* Uracil => UMP. UMP + Diphosphate <=> Uracil + 5-Phospho-alpha-D-ribose 1-diphosphate (R00966, EC 2.4.2.9). Catalysed by uracil phosphoribosyltransferase: upp (OAU46_02640); pyrimidine operon attenuation protein / uracil phosphoribosyltransferase: pyrR (OAU46_08385).
* UMP => Uridine. UMP + H2O <=> Uridine + Orthophosphate (R00963, EC 3.1.3.5). Catalysed by 5'-nucleotidase: OAU46_00355.
* CMP => Cytidine. CMP + H2O <=> Cytidine + Orthophosphate (R00511, EC 3.1.3.5). Catalysed by 5'-nucleotidase: OAU46_00355.
* CMP <=> CDP. ATP + CMP <=> ADP + CDP (R00512, EC 2.7.4.25). Catalysed by CMP/dCMP kinase: cmk (OAU46_09695).
* Cytidine => Uridine. Cytidine + H2O <=> Uridine + Ammonia (R01878, EC 3.5.4.5). Catalysed by cytidine deaminase: OAU46_11350.
* dUMP => dUDP. ATP + dUMP <=> ADP + dUDP (R02098, EC 2.7.4.9). Catalysed by dTMP kinase: tmk.
* dUMP => Deoxyuridine. dUMP + H2O <=> Deoxyuridine + Orthophosphate (R02102, EC 3.1.3.5). Catalysed by 5'-nucleotidase: OAU46_00355.
* Deoxyuridine => dUMP. ATP + Deoxyuridine <=> ADP + dUMP (R02099, EC 2.7.1.21). Catalysed by thymidine kinase: OAU46_04290.
* dCMP => Deoxycytidine. dCMP + H2O <=> Deoxycytidine + Orthophosphate (R01664, EC 3.1.3.5). Catalysed by 5'-nucleotidase: OAU46_00355.
* dCMP <=> dCDP. ATP + dCMP <=> ADP + dCDP (R01665, EC 2.7.4.25). Catalysed by CMP/dCMP kinase: cmk.
* Deoxycytidine => Deoxyuridine. Deoxycytidine + H2O <=> Deoxyuridine + Ammonia (R02485, EC 3.5.4.5). Catalysed by cytidine deaminase: OAU46_11350.
* dCTP => dUTP. dCTP + H2O <=> dUTP + Ammonia (R02325, EC 3.5.4.13). Catalysed by dCTP deaminase: dcd (OAU46_15495).
* dTMP => Thymidine. dTMP + H2O <=> Thymidine + Orthophosphate (R01569, EC 3.1.3.5). Catalysed by 5'-nucleotidase: OAU46_00355.
* Thymidine => dTMP. ATP + Thymidine <=> ADP + dTMP (R01567, EC 2.7.1.21). Catalysed by thymidine kinase: OAU46_04290.
* Thymidine <=> Thymine. Thymidine + Orthophosphate <=> Thymine + 2-Deoxy-D-ribose 1-phosphate (R01570, EC 2.4.2.4). Catalysed by thymidine phosphorylase: OAU46_11345.
* Adenosine <=> Adenine. Adenosine + Orthophosphate <=> Adenine + alpha-D-Ribose 1-phosphate (R01561, EC 2.4.2.1). Catalysed by purine-nucleoside phosphorylase: OAU46_11250.
* Xanthine => Xanthosine 5'-phosphate. Xanthosine 5'-phosphate + Diphosphate <=> Xanthine + 5-Phospho-alpha-D-ribose 1-diphosphate (R02142, EC 2.4.2.8). Catalysed by hypoxanthine phosphoribosyltransferase: hpt.
* Xanthosine 5'-phosphate => Xanthosine. Xanthosine 5'-phosphate + H2O <=> Xanthosine + Orthophosphate (R02719, EC 3.1.3.5). Catalysed by 5'-nucleotidase: OAU46_00355.
* Xanthosine <=> Xanthine. Xanthosine + Orthophosphate <=> Xanthine + alpha-D-Ribose 1-phosphate (R02297, EC 2.4.2.1). Catalysed by purine-nucleoside phosphorylase: OAU46_11250.
* XTP => Xanthosine 5'-phosphate. XTP + H2O <=> Xanthosine 5'-phosphate + Diphosphate (R02720, EC 3.6.1.66). Catalysed by XTP/dITP diphosphohydrolase: rdgB (OAU46_06430).
* dIDP <=> dITP. ATP + dIDP <=> ADP + dITP (R03530, EC 2.7.4.6). Catalysed by nucleoside-diphosphate kinase: ndk.
* dITP => 2'-Deoxyinosine 5'-phosphate. dITP + H2O <=> 2'-Deoxyinosine 5'-phosphate + Diphosphate (R03531, EC 3.6.1.66). Catalysed by XTP/dITP diphosphohydrolase: rdgB.
* 2'-Deoxyinosine 5'-phosphate => Deoxyinosine. 2'-Deoxyinosine 5'-phosphate + H2O <=> Deoxyinosine + Orthophosphate (R12958, EC 3.1.3.5). Catalysed by 5'-nucleotidase: OAU46_00355.
* Deoxyinosine <=> Hypoxanthine. Deoxyinosine + Orthophosphate <=> Hypoxanthine + 2-Deoxy-D-ribose 1-phosphate (R02748, EC 2.4.2.1). Catalysed by purine-nucleoside phosphorylase: OAU46_11250.
* IDP <=> ITP. ATP + IDP <=> ADP + ITP (R00722, EC 2.7.4.6). Catalysed by nucleoside-diphosphate kinase: ndk.
* dAMP <=> dADP. ATP + dAMP <=> ADP + dADP (R01547, EC 2.7.4.3). Catalysed by adenylate kinase: OAU46_12600.
* dAMP => Deoxyadenosine. dAMP + H2O <=> Deoxyadenosine + Orthophosphate (R02088, EC 3.1.3.5). Catalysed by 5'-nucleotidase: OAU46_00355.
* Deoxyadenosine => Deoxyinosine. Deoxyadenosine + H2O <=> Deoxyinosine + Ammonia (R02556, EC 3.5.4.4). Catalysed by adenosine deaminase: OAU46_11340.
* Deoxyadenosine <=> Adenine. Deoxyadenosine + Orthophosphate <=> Adenine + 2-Deoxy-D-ribose 1-phosphate (R02557, EC 2.4.2.1). Catalysed by purine-nucleoside phosphorylase: OAU46_11250.

Name of this pathway: Nucleotide metabolism - Microbacterium terricola
KEGG pathway mtec01232
Class: Pathway map

## Modules complete in this genome
* Adenine ribonucleotide biosynthesis, IMP => ADP,ATP (M00049)
* Guanine ribonucleotide biosynthesis, IMP => GDP,GTP (M00050)
* Pyrimidine ribonucleotide biosynthesis, UMP => UDP/UTP,CDP/CTP (M00052)
* Deoxyribonucleotide biosynthesis, ADP/GDP/CDP/UDP => dATP/dGTP/dCTP/dUTP (M00053)
* Pyrimidine deoxyribonucleotide biosynthesis, UDP => dTTP (M00938)
